0_base (AuReMe/MeneVal): phosphopantothenate biosynthesis I
Organism: an organism or community that the file does not name
3 reactions and 3 genes.
The model file names no subsystems; reactions are grouped by the subsystem or pathway that their identifiers have in BiGG, VMH, KEGG or MetaCyc, so a group may be only a fragment of its pathway.

reaction | equation | compartment | EC | gene rule | PMID
3-CH3-2-OXOBUTANOATE-OH-CH3-XFER-RXN: 3-methyl-2-oxobutanoate hydroxymethyltransferase | 3-methyl-2-oxobutanoate + H2O + a 5,10-methylenetetrahydrofolate <=> a tetrahydrofolate + 2-dehydropantoate | cytosol | - | c0165 | -
2-DEHYDROPANTOATE-REDUCT-RXN: 2-dehydropantoate 2-reductase | 2-dehydropantoate + NADPH + H+ => NADP+ + (R)-pantoate | cytosol | - | c0536 | -
PANTOATE-BETA-ALANINE-LIG-RXN: Pantoate--beta-alanine ligase | ATP + β-alanine + (R)-pantoate => (R)-pantothenate + H+ + diphosphate + AMP | cytosol | - | c0164 | -

Genes: c0536, c0165, c0164